recon2 (ImNotaGit/MTA): Transport, lysosomal (part 2 of 2)
Organism: Homo sapiens
107 reactions and 32 genes.

- choline phosphate(1-) [cytosol] <=> choline phosphate(1-) [lysosome]. choline phosphate intracellular transport, no gene assigned. unknown mechanism for transport - no strong evidence to indicate further lysosomal or golgi metabolism NJ
- CoA [cytosol] <=> CoA [lysosome]. CoA transport in lysosome via diffusion, no gene assigned. PMID 6313022.
- chondroitin sulfate A (GalNAc4S-GlcA) proteoglycan [extracellular space] => chondroitin sulfate A (GalNAc4S-GlcA) proteoglycan [lysosome]. chondroitin sulfate A transport, extracellular to lysosome, no gene assigned.
- chondroitin sulfate B / dermatan sulfate (IdoA2S-GalNAc4S) proteoglycan [extracellular space] => chondroitin sulfate B / dermatan sulfate (IdoA2S-GalNAc4S) proteoglycan [lysosome]. chondroitin sulfate B transport, extracellular to lysosome, no gene assigned.
- chondroitin sulfate C (GalNAc6S-GlcA) proteoglycan [extracellular space] => chondroitin sulfate C (GalNAc6S-GlcA) proteoglycan [lysosome]. chondroitin sulfate C transport, extracellular to lysosome, no gene assigned.
- chondroitin sulfate D (GlcNAc6S-GlcA2S) proteoglycan [extracellular space] => chondroitin sulfate D (GlcNAc6S-GlcA2S) proteoglycan [lysosome]. chondroitin sulfate D transport, extracellular to lysosome, no gene assigned.
- chondroitin sulfate E (GalNAc4,6diS-GlcA) proteoglycan [extracellular space] => chondroitin sulfate E (GalNAc4,6diS-GlcA) proteoglycan [lysosome]. chondroitin sulfate E transport, extracellular to lysosome, no gene assigned.
- Cytidine [lysosome] <=> Cytidine [cytosol]. Cytidine facilated transport from lysosome, encoded by SLC29A3. PMID 12838422, 15701636, 2925670.
- H+ [lysosome] + D-alanine [lysosome] <=> H+ [cytosol] + D-alanine [cytosol]. D-alanine transport via proton symport (lysosome), encoded by SLC36A1. PMID 11390972, 11959859.
- 7,8-Dihydrofolate [cytosol] <=> 7,8-Dihydrofolate [lysosome]. dihydrofolate reversible lysosomal transport, no gene assigned. PMID 11375437.
- Digalactosylceramide [cytosol] <=> Digalactosylceramide [lysosome]. digalside hs intracellular transport, no gene assigned. unknown mechanism for transport - however must get to other intracellular compartments (e.g. lysosome for degradation) NJ
- Dephospho-CoA [lysosome] <=> Dephospho-CoA [cytosol]. dephospho-CoA transport from lysosome via diffusion, no gene assigned. PMID 6313022.
- formaldehyde [lysosome] <=> formaldehyde [cytosol]. formaldehyde transport via diffusion (lysosomall), no gene assigned.
- L-fucose [lysosome] => L-fucose [cytosol]. L-fucose efflux from lysosome, no gene assigned. PMID 1751541, 8993166.
- galactosyl glucosyl ceramide [cytosol] <=> galactosyl glucosyl ceramide [lysosome]. galgluside hs intracellular transport, no gene assigned. unknown mechanism for transport - however must get to other intracellular compartments (e.g. lysosome for degradation) NJ
- D-galactosyl-N-acylsphingosine [cytosol] <=> D-galactosyl-N-acylsphingosine [lysosome]. galactocerebroside intracellular transport, no gene assigned. unknown mechanism for transport - not known if it is energy dependent or not, recycling and IC transport is important to get it to other areas of the cell NJ
- D-Galactose [lysosome] => D-Galactose [cytosol]. galactose efflux from lysosome, no gene assigned. PMID 1751541, 8993166.
- globoside [cytosol] <=> globoside [lysosome]. globoside intracellular transport, no gene assigned. unknown mechanism for transport - not known if it is energy dependent or not, recycling and IC transport is important to get it to other areas of the cell (e.g. plasma membrane) NJ
- D-glucose [lysosome] => D-glucose [cytosol]. glucose efflux from lysosome, no gene assigned. PMID 1751541, 8993166.
- H+ [cytosol] + D-glucuronate [cytosol] <=> H+ [lysosome] + D-glucuronate [lysosome]. glucuronate transport into lysososme, encoded by SLC17A5. PMID 10581036, 2768261, 2768266. H symport into lysososome. See PMID: 2768261 and PMID: 10581036 ( for human evidence). Sialic acid storage disorders (due to transporter mutations) require import and export e.g. PMID: 2768266 NJ renamed from GLCURlt to GLCURtly - NCD
- L-glutamate(1-) [lysosome] => L-glutamate(1-) [cytosol]. Glutamate transport, lysosomal, no gene assigned.
- H+ [lysosome] + Glycine [lysosome] <=> H+ [cytosol] + Glycine [cytosol]. glycine reversible transport via proton symport (lysosome), encoded by SLC36A1. PMID 11390972, 11959859.
- Guanosine [lysosome] <=> Guanosine [cytosol]. guanosine facilated transport from lysosome, encoded by SLC29A3. PMID 12838422, 15701636, 2925670.
- Hydrogen peroxide [cytosol] <=> Hydrogen peroxide [lysosome]. hydrogen peroxide lysosomal transport via diffusion, no gene assigned. PMID 2989289.
- H2O [cytosol] <=> H2O [lysosome]. H2O transport, lysosomal, no gene assigned.
- hyaluronan [extracellular space] => hyaluronan [lysosome]. hyaluronan transport, extracellular to lysosome (EC 3.2.1.35), no gene assigned.
- heparan sulfate proteoglycan [extracellular space] => heparan sulfate proteoglycan [lysosome]. heparan sulfate transport, extracellular to lysosome, no gene assigned.
- Hypoxanthine [lysosome] <=> Hypoxanthine [cytosol]. hypoxanthine facilated transport from lysosome, encoded by SLC29A3. PMID 12838422, 15701636, 2925670.
- H+ [cytosol] + L-iduronate [cytosol] <=> H+ [lysosome] + L-iduronate [lysosome]. iduronate transport into lysososme, encoded by SLC17A5. PMID 10581036, 2768261, 9852127, 2768266. H symport into lysososome. See PMID: 2768261 and PMID: 10581036 (for human evidence). Sialic acid storage disorders (due to transporter mutations) require import and export e.g. PMID: 2768266 NJ renamed from GLCURlt to GLCURtly - NCD added IdoA reaction - NCD
- Inosine [lysosome] <=> Inosine [cytosol]. inosine facilated transport from lysosome, encoded by SLC29A3. PMID 12838422, 15701636, 2925670.
- keratan sulfate II (core 2-linked) [extracellular space] => keratan sulfate II (core 2-linked) [lysosome]. keratan sulfate II (core 2) transport, extracellular to lysosome, no gene assigned.
- keratan sulfate II (core 4-linked) [extracellular space] => keratan sulfate II (core 4-linked) [lysosome]. keratan sulfate II (core 4) transport, extracellular to lysosome, no gene assigned.
- keratan sulfate I [extracellular space] => keratan sulfate I [lysosome]. keratan sulfate I transport, extracellular to lysosome, no gene assigned.
- Lactose [cytosol] => Lactose [lysosome]. lactose transport from cytosol to lysosome (via autophagocytosis), no gene assigned. PMID 3126737.
- D-Mannose [lysosome] => D-Mannose [cytosol]. mannose efflux from lysosome, no gene assigned. PMID 1751541, 8993166.
- methanol [cytosol] <=> methanol [lysosome]. Methanol transporter, lysosome, no gene assigned. diffusion NCD
- N-Acetyl-beta-D-glucosaminyl-1,2-alpha-D-mannosyl-1,3-(N-acetyl-beta-D-glucosaminyl-1,2-alpha-D-mannosyl-1,6)-(N-acetyl-beta-D-glucosaminyl-1,4)-beta-D-mannosyl-1,4-N-acetyl-beta-D-glucosaminyl-R [extracellular space] => N-Acetyl-beta-D-glucosaminyl-1,2-alpha-D-mannosyl-1,3-(N-acetyl-beta-D-glucosaminyl-1,2-alpha-D-mannosyl-1,6)-(N-acetyl-beta-D-glucosaminyl-1,4)-beta-D-mannosyl-1,4-N-acetyl-beta-D-glucosaminyl-R [lysosome]. n2m2nmasn transport, extracellular to lysosome, no gene assigned.
- H+ [lysosome] + D-proline [lysosome] <=> H+ [cytosol] + D-proline [cytosol]. D-proline reversible transport via proton symport (lysosome), encoded by SLC36A1. PMID 11390972, 11959859. NCD SAB D form, lyso
- H+ [lysosome] + L-proline [lysosome] <=> H+ [cytosol] + L-proline [cytosol]. L-proline reversible transport via proton symport (lysosome), encoded by SLC36A1. PMID 11390972, 11959859.
- R total [cytosol] <=> R total [lysosome]. fatty acid intracellular transport, no gene assigned. unknown mechanism for transport - carnitine transporters not found, unknown mechanism intracellularly, however there must be a mechanism for FA transport NJ
- PA6 [extracellular space] => PA6 [lysosome]. s2l2fn2m2masn transport, extracellular to lysosome, no gene assigned.
- de-Fuc form of PA6 [extracellular space] => de-Fuc form of PA6 [lysosome]. s2l2n2m2masn transport, extracellular to lysosome, no gene assigned.
- sulfatide galactocerebroside [cytosol] <=> sulfatide galactocerebroside [lysosome]. sgalside hs intracellular transport, no gene assigned. unknown mechanism for transport - however must get to other intracellular compartments (e.g. lysosome for degradation) NJ
- sulfate [lysosome] <=> sulfate [cytosol]. Sulfate transport (lysosome), no gene assigned. PMID 10535998, 15607730.
- sphingosine(1+) [cytosol] <=> sphingosine(1+) [lysosome]. sphingosine intracellular transport, no gene assigned. unknown mechanism, however sphingosine manages to get in different compartments of cells. NOT presumed to be flip-flop. NJ
- sphingomyelin betaine [cytosol] <=> sphingomyelin betaine [lysosome]. sphingomyelin intracellular transport, no gene assigned. PMID 15907394. unknown mechanism for transport - however must get to other intracellular compartments (e.g. lysosome for degradation) NJ
- 5,6,7,8-Tetrahydrofolate [cytosol] <=> 5,6,7,8-Tetrahydrofolate [lysosome]. 5,6,7,8-Tetrahydrofolate transport, diffusion, lysosomal, no gene assigned. PMID 11375437.
- Thymidine [lysosome] <=> Thymidine [cytosol]. thymidine facilated transport from lysosome, encoded by SLC29A3. PMID 12838422, 15701636, 2925670.
- UDP-N-acetyl-D-galactosamine(2-) [cytosol] <=> UDP-N-acetyl-D-galactosamine(2-) [lysosome]. udpacgal intracellular transport, no gene assigned. unknown mechanism for transport - there are UDPACGAL-translocators for ER and Golgi, however no info on lysosomal - poor support for this NJ
- UDP [cytosol] <=> UDP [lysosome]. udp intracellular transport, no gene assigned. unknown mechanism for transport - not known if it is energy dependent or not, recycling and IC transport is important to get it to other areas of the cell (e.g. plasma membrane) - translocators have been found for ER and Golgi - none found for lysosome yet so non-mechanistic transporter added - in future this will need to be revised _when_ a translocator is found NJ
- Uridine [lysosome] <=> Uridine [cytosol]. uridine facilated transport from lysosome, encoded by SLC29A3. PMID 12838422, 15701636, 2925670.
- aldehydo-D-xylose [lysosome] => aldehydo-D-xylose [cytosol]. Xylose efflux from lysosome, no gene assigned. PMID 1751541, 8993166.
- L-isoleucine [lysosome] => L-isoleucine [cytosol]. Vesicular transport, encoded by (AA177072.1) or (FASN) or (OXSM). PMID 11004451, 11078698, 11311135, 11742806, 16785209, 911815.
- L-threonine [lysosome] => L-threonine [cytosol]. Vesicular transport, no gene assigned. PMID 911815.
- arachidonate [lysosome] <=> arachidonate [cytosol]. Transport reaction, no gene assigned. PMID 11023036, 12739169, 12856180, 12883891, 1554704, 18021224, 4553030, 793184, 8725559, 8781017.
- Hexadecanoate (n-C16:0) [lysosome] <=> Hexadecanoate (n-C16:0) [cytosol]. Transport reaction, no gene assigned. PMID 11023036, 12739169, 12856180, 12883891, 1554704, 18021224, 4553030, 793184, 8725559, 8781017.
- stearidonic acid C18:4, n-3 [lysosome] <=> stearidonic acid C18:4, n-3 [cytosol]. solute carrier family 27 (fatty acid transporter), member 5  TCDB:4.C.1.1.5 TCDB:4.C.1.1.8, no gene assigned. PMID 11023036, 12739169, 12856180, 12883891, 1554704, 18021224, 4553030, 793184, 8725559, 8781017.
- linoleate [lysosome] => linoleate [endoplasmic reticulum]. Vesicular transport, no gene assigned. PMID 11023036, 12739169, 12856180, 12883891, 1554704, 18021224, 4553030, 793184, 8725559, 8781017.
- linoleate [lysosome] <=> linoleate [cytosol]. Vesicular transport, no gene assigned. PMID 11023036, 12739169, 12856180, 12883891, 1554704, 18021224, 4553030, 793184, 8725559, 8781017.
- cholesterol [lysosome] => cholesterol [cytosol]. Vesicular transport, no gene assigned. PMID 10772724, 12856181.
- L-argininium(1+) [lysosome] => L-argininium(1+) [cytosol]. Major Facilitator(MFS) TCDB:2.A.18.6.7, no gene assigned. PMID 10049700, 10072483, 10391915, 10574970, 11004451, 11311135, 11389679, 11557028, 11564694, 11742812, 11827462, 12117417, 12824232, 12883891, 14574404, 14770310, 15465786, 16082501, 16288981, 17466261, 1904693, 4424190, 6432599, 7690540, 7718542, 9751058, 9759917, 9868191.
- L-asparagine [lysosome] => L-asparagine [cytosol]. Vesicular transport, no gene assigned. PMID 11452978.
- L-aspartate(1-) [lysosome] => L-aspartate(1-) [cytosol]. Vesicular transport, no gene assigned. PMID 11452978.
- L-cysteine [lysosome] => L-cysteine [cytosol]. Vesicular transport, no gene assigned. PMID 911815.
- L-glutamine [lysosome] => L-glutamine [cytosol]. Postulated transport reaction, encoded by SLC25A19. PMID 11311135, 11742806, 15280038, 16785209, 9829974.
- L-histidine [lysosome] => L-histidine [cytosol]. Vesicular transport, no gene assigned. PMID 10049700, 10072483, 10391915, 10574970, 11004451, 11311135, 11389679, 11557028, 11564694, 11742812, 11827462, 12117417, 12824232, 12883891, 14574404, 14770310, 15465786, 16082501, 16288981, 17466261, 1904693, 4424190, 6432599, 7690540, 7718542, 9751058, 9759917, 9868191.
- L-leucine [lysosome] => L-leucine [cytosol]. Vesicular transport, no gene assigned. PMID 12930836, 16288981, 911815.
- L-lysinium(1+) [lysosome] => L-lysinium(1+) [cytosol]. Transport reaction, no gene assigned. PMID 10049700, 10072483, 10391915, 10574970, 11004451, 11311135, 11389679, 11557028, 11564694, 11742812, 11827462, 12117417, 12824232, 12883891, 14574404, 14770310, 15465786, 16082501, 16288981, 17466261, 1904693, 4424190, 6432599, 7690540, 7718542, 9751058, 9759917, 9868191.
- L-methionine [lysosome] => L-methionine [cytosol]. Transport reaction, no gene assigned. PMID 10049700, 10574970, 11389679, 11557028, 11564694, 12824232, 12930836, 14574404, 16288981, 911815.
- L-phenylalanine [lysosome] => L-phenylalanine [cytosol]. Vesicular transport, no gene assigned. PMID 10049700, 10574970, 11389679, 11557028, 11564694, 12824232, 14574404.
- L-serine [lysosome] => L-serine [cytosol]. Postulated transport reaction, no gene assigned. PMID 11004451, 911815.
- L-tryptophan [lysosome] => L-tryptophan [cytosol]. Vesicular transport, no gene assigned. PMID 11004451, 911815.
- L-tyrosine [lysosome] => L-tyrosine [cytosol]. Vesicular transport, no gene assigned. PMID 10049700, 10574970, 11389679, 11557028, 11564694, 12824232, 12930836, 14574404, 16288981, 911815.
- ApoA1 [extracellular space] => ApoA1 [lysosome]. Transport reaction, no gene assigned. PMID 12006608. Closed in the default model.
- L-valine [lysosome] => L-valine [cytosol]. Vesicular transport (EC 1.1.1.170), no gene assigned. PMID 10369263, 11969204, 12837764, 14506130, 7946524.
- phosphate [lysosome] => phosphate [cytosol]. Facilitated diffusion, encoded by SLC25A20. PMID 8691743.
- gamma-linolenate [cytosol] => gamma-linolenate [lysosome]. Vesicular transport, no gene assigned. PMID 11023036, 12739169, 12856180, 12883891, 1554704, 18021224, 4553030, 793184, 8725559, 8781017.
- gamma-linolenate [lysosome] => gamma-linolenate [endoplasmic reticulum]. Vesicular transport, no gene assigned. PMID 11023036, 12739169, 12856180, 12883891, 1554704, 18021224, 4553030, 793184, 8725559, 8781017.
- octadecenoate (n-C18:1) [lysosome] => octadecenoate (n-C18:1) [endoplasmic reticulum]. Vesicular transport, no gene assigned. PMID 11023036, 12739169, 12856180, 12883891, 1554704, 18021224, 4553030, 793184, 8725559, 8781017.
- octadecenoate (n-C18:1) [lysosome] <=> octadecenoate (n-C18:1) [cytosol]. Vesicular transport, no gene assigned. PMID 11023036, 12739169, 12856180, 12883891, 1554704, 18021224, 4553030, 793184, 8725559, 8781017.
- Hexadecenoate (n-C16:1) [cytosol] => Hexadecenoate (n-C16:1) [lysosome]. Vesicular transport, no gene assigned. PMID 11023036, 12739169, 12856180, 12883891, 1554704, 18021224, 4553030, 793184, 8725559, 8781017.
- alpha-linolenate [cytosol] => alpha-linolenate [lysosome]. Vesicular transport, no gene assigned. PMID 11023036, 12739169, 12856180, 12883891, 1554704, 18021224, 4553030, 793184, 8725559, 8781017.
- alpha-linolenate [lysosome] => alpha-linolenate [endoplasmic reticulum]. Vesicular transport, no gene assigned. PMID 11023036, 12739169, 12856180, 12883891, 1554704, 18021224, 4553030, 793184, 8725559, 8781017.
- dihomo-gamma-linolenic acid (n-6) [cytosol] => Dihomo-gamma-linolenate [lysosome]. Vesicular transport, no gene assigned. PMID 11023036, 12739169, 12856180, 12883891, 1554704, 18021224, 4553030, 793184, 8725559, 8781017.
- Dihomo-gamma-linolenate [lysosome] => Dihomo-gamma-linolenate [endoplasmic reticulum]. Vesicular transport, no gene assigned. PMID 11023036, 12739169, 12856180, 12883891, 1554704, 18021224, 4553030, 793184, 8725559, 8781017.
- carnosine [lysosome] => carnosine [cytosol]. Transport of L-Carnosine by hPT3 or hPT4 peptide transporter., encoded by SLC15A3 or SLC15A4. PMID 16289537, 12905028, 17681807. hPT3 (human peptide transporter 3) transports histidine and di-peptides from the lysosomes into the cytosol. Co-transports proton, expressed in lung, thymus, spleen and faintly in brain, placenta, liver, adrenal gland and heart (PMID: 12905028). hPT4 expressed in brain, placenta and retina. Transports carnosine and histidine in a proton symport mechanism. (PMID: 12905028).
- H+ [lysosome] + L-histidine [lysosome] => H+ [cytosol] + L-histidine [cytosol]. Transport of L-Histidine by hPT3 or hPT4 peptide transporters., encoded by SLC15A3 or SLC15A4. PMID 16289537, 12905028, 17681807. hPT3 (human peptide transporter 3) transports histidine and di-peptides from the lysosomes into the cytosol. Co-transports proton, expressed in lung, thymus, spleen and faintly in brain, placenta, liver, adrenal gland and heart (PMID: 12905028). hPT4 expressed in brain, placenta and retina. Transports carnosine and histidine in a proton symport mechanism. (PMID: 12905028)